One subsystem of AGORA2 Enterococcus gallinarum EG2, a genome-scale metabolic model of Enterococcus gallinarum EG2, version 2.01: 12 reactions and 20 genes.

1. arabinose-5-phosphate isomerase, EC 5.3.1.13
   D-ribulose 5-phosphate(2-) ⇌ D-Arabinose 5-phosphate  (cytosol)
   Genes: ((g.2381.peg.1853 or g.2381.peg.785)) or ((g.2381.peg.403))

2. L-arabinitol:NADP oxidoreductase, EC 1.1.1.21
   L-arabinitol + NADP+ ⇌ L-arabinose + H+ + NADPH  (cytosol)
   Genes: g.2381.peg.592 or g.2381.peg.119 or g.2381.peg.2730 or g.2381.peg.852

3. L-arabinose isomerase, EC 5.3.1.4
   L-arabinose ⇌ L-Ribulose  (cytosol)
   Genes: ((g.2381.peg.1206)) or ((g.2381.peg.1341 or g.2381.peg.2525))

4. glucuronate isomerase (D-glucuronate), EC 5.3.1.12
   D-glucuronate ⇌ D-Fructuronate  (cytosol)
   Genes: g.2381.peg.377

5. glucuronate isomerase (D-galacturonate), EC 5.3.1.12
   D-Galacturonate ⇌ D-Tagaturonate  (cytosol)
   Genes: g.2381.peg.377

6. tagaturonate reductase, EC 1.1.1.58
   D-Altronate + NAD+ ⇌ H+ + NADH + D-Tagaturonate  (cytosol)
   Genes: g.2381.peg.710

7. D-mannonate hydrolyase, EC 4.2.1.8
   D-Mannonate → 2-Dehydro-3-deoxy-D-gluconate + H2O  (cytosol)
   Genes: g.2381.peg.2565

8. 2-dehydro-3-deoxygluconokinase, EC 2.7.1.178, 2.7.1.45
   2-Dehydro-3-deoxy-D-gluconate + ATP → 2-Dehydro-3-deoxy-D-gluconate 6-phosphate + ADP + H+  (cytosol)
   Genes: 565653.4.peg.1357

9. L-ribulose-5-phosphate 3-epimerase, EC 5.1.3.22, 5.-.-.-
   L-Ribulose 5-phosphate ⇌ L-Xylulose 5-phosphate  (cytosol)
   Genes: 565653.4.2539_38.peg

10. L-ribulose-phosphate 4-epimerase, EC 5.1.3.4
   L-Ribulose 5-phosphate ⇌ D-xylulose 5-phosphate(2-)  (cytosol)
   Genes: g.2381.peg.1803

11. Rhamnulose-1-phosphate aldolase (xylulose-1-phosphate), EC 4.1.2.19
   L-Xylulose 1-phosphate → Dihydroxyacetone phosphate + glycolaldehyde  (cytosol)
   Genes: g.2381.peg.1135

12. xylose isomerase, EC 5.3.1.5
   aldehydo-D-xylose ⇌ D-xylulose  (cytosol)
   Genes: ((g.2381.peg.2832 or g.2381.peg.1701)) or ((g.2381.peg.201))

Subsystem: Pentose and glucuronate interconversions